Cardiolipin Biosynthesis CL(i-14:0/a-13:0/i-20:0/18:2(9Z,11Z)) (SMP0061083, PW062034)

Organism: Homo sapiens
Category: Disease

Description
Cardiolipin (CL) is an important component of the inner mitochondrial membrane where it constitutes about 20% of the total lipid composition. It is essential for the optimal function of numerous enzymes that are involved in mitochondrial energy metabolism. (Wikipedia) Cardiolipin biosynthesis occurs mainly in the mitochondria, but there also exists an alternative synthesis route for CDP-diacylglycerol that takes place in the endoplasmic reticulum. This second route may supplement this pathway. All membrane-localized enzymes are coloured dark green in the image. First, dihydroxyacetone phosphate (or glycerone phosphate) from glycolysis is used by the cytosolic enzyme glycerol-3-phosphate dehydrogenase [NAD(+)] to synthesize sn-glycerol 3-phosphate. Second, the mitochondrial outer membrane enzyme glycerol-3-phosphate acyltransferase esterifies an acyl-group to the sn-1 position of sn-glycerol 3-phosphate to form 1-acyl-sn-glycerol 3-phosphate (lysophosphatidic acid or LPA). Third, the enzyme 1-acyl-sn-glycerol-3-phosphate acyltransferase converts LPA into phosphatidic acid (PA or 1,2-diacyl-sn-glycerol 3-phosphate) by esterifying an acyl-group to the sn-2 position of the glycerol backbone. PA is then transferred to the inner mitochondrial membrane to continue cardiolipin synthesis. Fourth, magnesium-dependent phosphatidate cytidylyltransferase catalyzes the conversion of PA into CDP-diacylglycerol. Fifth, CDP-diacylglycerol--glycerol-3-phosphate 3-phosphatidyltransferase synthesizes phosphatidylglycerophosphate (PGP). Sixth, phosphatidylglycerophosphatase and protein-tyrosine phosphatase dephosphorylates PGP to form phosphatidylglycerol (PG). Last, cardiolipin synthase catalyzes the synthesis of cardiolipin by transferring a phosphatidyl group from a second CDP-diacylglycerol to PG. It requires a divalent metal cation cofactor. Newly synthesized cardiolipins undergo remodeling, a process carried out by the enzyme tafazzin. A mutated tafazzin gene disrupts this post-synthetic remodeling and causes Barth syndrome (BTHS), an X-linked human disease (PMID: 16973164). BTHS patients seem to lack acyl specificity and consequently, many potential cardiolipin species can exist (PMID: 16226238).

Reactions
1. NADH + Dihydroxyacetone phosphate + Hydrogen Ion => NAD + Glycerol 3-phosphate; enzyme: Glycerol-3-phosphate dehydrogenase [NAD(+)], cytoplasmic (GPD1)
2. Isotetradecanoyl-CoA + Glycerol 3-phosphate => Coenzyme A + LPA(i-14:0/0:0); enzyme: Glycerol-3-phosphate acyltransferase 1, mitochondrial (GPAM)
3. LPA(i-14:0/0:0) + Anteisotridecanoyl-CoA => Coenzyme A + PA(i-14:0/a-13:0); enzyme: 1-acyl-sn-glycerol-3-phosphate acyltransferase epsilon (AGPAT5)
4. Cytidine triphosphate + PA(i-14:0/a-13:0) => CDP-DG(i-14:0/a-13:0) + Pyrophosphate; enzyme: Phosphatidate cytidylyltransferase 2 (CDS2); EC 2.7.7.41
5. CDP-DG(i-14:0/a-13:0) + Glycerol 3-phosphate => Cytidine monophosphate + PGP(i-14:0/a-13:0); enzyme: CDP-diacylglycerol--glycerol-3-phosphate 3-phosphatidyltransferase, mitochondrial (PGS1); EC 2.7.8.5
6. Water + PGP(i-14:0/a-13:0) => PG(i-14:0/a-13:0) + Phosphate; enzyme: Phosphatidylglycerophosphatase and protein-tyrosine phosphatase 1 (PTPMT1)
7. CDP-DG(i-20:0/18:2(9Z,11Z)) + PG(i-14:0/a-13:0) => Cytidine monophosphate + CL(i-14:0/a-13:0/i-20:0/18:2(9Z,11Z)); enzyme: Cardiolipin synthase (CRLS1)

Linked pathways
Glycolysis via Dihydroxyacetone phosphate

Proteins
Phosphatidate cytidylyltransferase 2 (CDS2, O95674); Cardiolipin synthase (CRLS1, Q9UJA2); CDP-diacylglycerol--glycerol-3-phosphate 3-phosphatidyltransferase, mitochondrial (PGS1, Q32NB8); Glycerol-3-phosphate acyltransferase 1, mitochondrial (GPAM, Q9HCL2); Glycerol-3-phosphate dehydrogenase [NAD(+)], cytoplasmic (GPD1, P21695); Phosphatidylglycerophosphatase and protein-tyrosine phosphatase 1 (PTPMT1, Q8WUK0); 1-acyl-sn-glycerol-3-phosphate acyltransferase epsilon (AGPAT5, Q9NUQ2)

Metabolites
Anteisotridecanoyl-CoA; CDP-DG(i-14:0/a-13:0); CDP-DG(i-20:0/18:2(9Z,11Z)); CL(i-14:0/a-13:0/i-20:0/18:2(9Z,11Z)); Coenzyme A; Cytidine monophosphate; Cytidine triphosphate; Dihydroxyacetone phosphate; Glycerol 3-phosphate; Hydrogen Ion; Isotetradecanoyl-CoA; LPA(i-14:0/0:0); NAD; NADH; PA(i-14:0/a-13:0); PG(i-14:0/a-13:0); PGP(i-14:0/a-13:0); Phosphate; Pyrophosphate; Water

References
PMID 16678169, PMID 21173190, PMID 22409430, PMID 18238778, PMID 16460752, PMID 24549054, PMID 7772607, PMID 14702039, PMID 17974005